One subsystem of AGORA2 Staphylococcus aureus subsp aureus Mu50 omega, a genome-scale metabolic model of Staphylococcus aureus subsp aureus Mu50 omega, version 2.01: 4 reactions and 3 genes.

reaction | equation | compartment | EC | gene rule | PMID
Aminobutyraldehyde Dehydrogenase | 4-Aminobutanal + Water + Nicotinamide adenine dinucleotide → 4-Aminobutanoate + 2 proton + Nicotinamide adenine dinucleotide - reduced | cytosol | 1.2.1.-, 1.2.1.19, 1.2.1.3 | C59_RS11660 or C59_RS10555 | -
4-Aminobutyraldehyde:nad[c]+ oxidoreductase | 4-Aminobutanal + Water + Nicotinamide adenine dinucleotide phosphate ⇌ 4-Aminobutanoate + 2 proton + Nicotinamide adenine dinucleotide phosphate - reduced | cytosol | 1.2.1.3 | C59_RS11660 or C59_RS10555 | -
Aspartate 1-Decarboxylase | L-aspartate + proton → beta-alanine + Carbon dioxide | cytosol | 4.1.1.11, 4.1.1.15 | 585891.3.2681.peg | -
Beta-Aminopropion Aldehyde:NAD+ Oxidoreductase | beta-Aminopropion aldehyde + Water + Nicotinamide adenine dinucleotide → beta-alanine + 2 proton + Nicotinamide adenine dinucleotide - reduced | cytosol | - | C59_RS11660 or C59_RS10555 | -

Genes: C59_RS11660, C59_RS10555, 585891.3.2681.peg

Subsystem: Beta-alanine metabolism